One subsystem of AGORA2 Escherichia coli O104 H4 str 01 09591, a genome-scale metabolic model of Escherichia coli O104 H4 str 01 09591, version 2.01: 5 reactions and 9 genes.

- D-Glucose 1-phosphate + GTP + H+ => GDP-glucose + Diphosphate in the cytosol. GTP:alpha-D-glucose-1-phosphate guanylyltransferase, encoded by WP_000011590.1 or HUSEC41_RS05150.
- CDP-3,6-dideoxy-D-glucose <=> CDP-3,6-dideoxy-D-mannose in the cytosol. CDP-3,6-dideoxy-D-glucose 2-epimerase, encoded by HUSEC41_RS21910.
- dTTP + D-Glucose 1-phosphate + H+ => dTDP-glucose(2-) + Diphosphate in the cytosol. Glucose-1-Phosphate Thymidylyltransferase (EC 2.7.7.24), encoded by HUSEC41_RS01915 or HUSEC41_RS21925.
- dTDP-glucose(2-) => dTDP-4-dehydro-6-deoxy-alpha-D-glucose(2-) + H2O in the cytosol. DTDPglucose 4, 6-Dehydratase (EC 4.2.1.46), encoded by WP_001226604.1 or HUSEC41_RS21920.
- ATP + alpha-D-Ribose 5-phosphate <=> ADP + H+ + D-Ribose 1,5-bisphosphate in the cytosol. ATP:D-ribose-5-phosphate 1-phosphotransferase, encoded by HUSEC41_RS07055 or WP_000068079.1.

Genes: WP_000011590.1, HUSEC41_RS05150, HUSEC41_RS21910, HUSEC41_RS01915, HUSEC41_RS21925, HUSEC41_RS07055, WP_000068079.1, WP_001226604.1, HUSEC41_RS21920

Subsystem: Nucleotide sugar metabolism